Listeria_monocytogenes_SLCC_2540 (opencobra/cobratoolbox): Glyoxylate and dicarboxylate metabolism
Organism: Listeria monocytogenes
9 reactions and 4 genes.

1. Formate Dehydrogenase (FDH), EC 1.2.1.2
   Formate + NAD+ → CO2 + NADH  (cytosol)
   Genes: 879089.6.peg.2626 or 879089.6.peg.2624

2. Glycolaldehyde Dehydrogenase (GCALDD), EC 1.2.1.21
   glycolaldehyde + H2O + NAD+ → glycolate + 2 H+ + NADH  (cytosol)

3. Glycolate dehydrogenase (NAD) (GLYCLTDxr)
   glycolate + NAD+ ⇌ glyoxylate + H+ + NADH  (cytosol)

4. glyoxalate carboligase (GLXCL), EC 4.1.1.47
   2 glyoxylate + H+ → 2-Hydroxy-3-oxopropanoate + CO2  (cytosol)

5. tartronate semialdehyde reductase (TRSARr), EC 1.1.1, 1.1.1.60
   2-Hydroxy-3-oxopropanoate + H+ + NADH ⇌ D-glycerate + NAD+  (cytosol)
   Genes: 879089.6.peg.1007

6. tartronate semialdehyde reductase, NADP (TRSARry)
   2-Hydroxy-3-oxopropanoate + H+ + NADPH → D-glycerate + NADP+  (cytosol)
   Genes: 879089.6.peg.1007

7. Glycolate dehydrogenase (NAD) (GLYCLTDx), EC 1.1.1.26, 1.1.1.29, 1.1.1.79
   glyoxylate + H+ + NADH → glycolate + NAD+  (cytosol)
   Genes: 879089.6.peg.88 and 879089.6.peg.88

8. Glycolate Dehydrogenase (NADP) (GLYCLTDy), EC 1.1.1.79
   glyoxylate + H+ + NADPH → glycolate + NADP+  (cytosol)
   Genes: 879089.6.peg.88 and 879089.6.peg.88

9. lacaldehyde reductase (S-propane-1,2-diol forming) (LCARS), EC 1.1.1.77
   H+ + (S)-lactaldehyde + NADH ⇌ (S)-propane-1,2-diol + NAD+  (cytosol)